Membrane Lipid Metabolism in Parascardovia denticolens DSM 10105 JCM 12538
Subsystem of EMBL GEMs Parascardovia denticolens DSM 10105 JCM 12538, a genome-scale metabolic model of Parascardovia denticolens DSM 10105 JCM 12538. It holds 15 reactions and 2 genes.
The model file names no subsystems; reactions are grouped by the subsystem or pathway that their identifiers have in BiGG, VMH, KEGG or MetaCyc, so a group may be only a fragment of its pathway.

- FAD + Stearoyl-CoA (n-C18:0CoA) <=> FADH2 + Trans-Octadec-2-enoyl-CoA in the cytosol. Acyl-CoA dehydrogenase (octadecanoyl-CoA), no gene assigned.
- Octadecenoyl-CoA (n-C18:1CoA) <=> Trans-Octadec-2-enoyl-CoA in the cytosol. 3-cis-2-trans-enoyl-CoA isomerase (EC 5.3.3.8), no gene assigned.
- 3-Oxohexanoyl-CoA + H+ + NADH <=> (S)-3-Hydroxyhexanoyl-CoA + NAD+ in the cytosol. 3-hydroxyacyl-CoA dehydrogenase (3-oxohexanoyl-CoA) (EC 1.1.1.35), encoded by WP_006289884.1.
- 3-Oxooctanoyl-CoA + H+ + NADH <=> (S)-3-Hydroxyoctanoyl-CoA + NAD+ in the cytosol. 3-hydroxyacyl-CoA dehydrogenase (3-oxooctanoyl-CoA) (EC 1.1.1.35), encoded by WP_006289884.1.
- 3-Oxodecanoyl-CoA + H+ + NADH <=> (S)-3-Hydroxydecanoyl-CoA + NAD+ in the cytosol. 3-hydroxyacyl-CoA dehydrogenase (3-oxodecanoyl-CoA) (EC 1.1.1.35), encoded by WP_006289884.1.
- 3-Oxotetradecanoyl-CoA + H+ + NADH <=> (S)-3-Hydroxytetradecanoyl-CoA + NAD+ in the cytosol. 3-hydroxyacyl-CoA dehydrogenase (3-oxotetradecanoyl-CoA) (EC 1.1.1.35), encoded by WP_006289884.1.
- 3-Oxohexadecanoyl-CoA + H+ + NADH <=> (S)-3-Hydroxyhexadecanoyl-CoA + NAD+ in the cytosol. 3-hydroxyacyl-CoA dehydrogenase (3-oxohexadecanoyl-CoA) (EC 1.1.1.35), encoded by WP_006289884.1.
- 3-Oxooctadecanoyl-CoA + H+ + NADH <=> (S)-3-Hydroxyoctadecanoyl-CoA + NAD+ in the cytosol. 3-hydroxyacyl-CoA dehydrogenase (3-oxooctadecanoyl-CoA), peroxisomal (EC 1.1.1.35), encoded by WP_006289884.1.
- 2 Acetyl-CoA <=> Acetoacetyl-CoA + CoA in the cytosol. Acetyl-CoA C-acetyltransferase (EC 2.3.1.9), encoded by WP_006290227.1.
- Acetoacetyl-CoA + H+ + NADH <=> (S)-3-Hydroxybutanoyl-CoA + NAD+ in the cytosol. 3-hydroxyacyl-CoA dehydrogenase (acetoacetyl-CoA) (EC 1.1.1.35), encoded by WP_006289884.1.
- 3-Oxododecanoyl-CoA + CoA => Acetyl-CoA + Decanoyl-CoA (n-C10:0CoA) in the cytosol. Acetyl-CoA C-acyltransferase (decanoyl-CoA) (r) (EC 2.3.1.9), no gene assigned.
- Acetyl-CoA + ATP + Bicarbonate => ADP + H+ + Malonyl-CoA + Phosphate in the cytosol. Acetyl-CoA carboxylase (EC 6.4.1.2), no gene assigned.
- Acyl carrier protein + Malonyl-CoA <=> CoA + Malonyl-[acyl-carrier protein] in the cytosol. Malonyl-CoA-ACP transacylase (EC 2.3.1.86), no gene assigned.
- 3-Oxododecanoyl-CoA + H+ + NADH <=> (S)-3-Hydroxydodecanoyl-CoA + NAD+ in the cytosol. 3-hydroxyacyl-CoA dehydrogenase (3-oxododecanoyl-CoA) (EC 1.1.1.35), encoded by WP_006289884.1.
- (S)-3-Hydroxydodecanoyl-CoA + NAD+ => 3-Oxododecanoyl-CoA + H+ + NADH in the cytosol. 3-hydroxyacyl-CoA dehydrogenase (3-oxododecanoyl-CoA) (EC 1.1.1.35), no gene assigned.

Genes: WP_006290227.1, WP_006289884.1